pentose phosphate pathway (partial) in an organism or community that the file does not name
Subsystem of filtered-Reactions.tbl (DriesClose/Validation-PaRMMoSaHN), a genome-scale metabolic model of an organism or community that the file does not name. It holds 11 reactions and 3 genes.

reaction | equation | compartment | EC | gene rule | PMID
rxn01116_c0: D-Ribulose-5-phosphate 3-epimerase | D-Ribulose5-phosphate ⇌ D-Xylulose5-phosphate | cytosol | 5.1.3.1 | BCPNCO_08930 | -
rxn00785_c0: D-Fructose 6-phosphate:D-glyceraldehyde-3-phosphate glycolaldehyde transferase | D-fructose-6-phosphate + Glyceraldehyde3-phosphate ⇌ D-Xylulose5-phosphate + D-Erythrose4-phosphate | cytosol | 2.2.1.1 | BCPNCO_04985 or BCPNCO_07055 | -
rxn01200_c0: Sedoheptulose-7-phosphate:D-glyceraldehyde-3-phosphate glycolaldehyde transferase | Glyceraldehyde3-phosphate + Sedoheptulose7-phosphate ⇌ ribose-5-phosphate + D-Xylulose5-phosphate | cytosol | 2.2.1.1 | BCPNCO_04985 or BCPNCO_07055 | -
rxn04443_c0: sedoheptulose-7-phosphate:D-glyceraldehyde-3-phosphate glycolaldehydetransferase | ribose-5-phosphate + Aminofructose 6-phosphate ⇌ Sedoheptulose7-phosphate + Iminoerythrose 4-phosphate | cytosol | 2.2.1.1 | BCPNCO_04985 or BCPNCO_07055 | -
rxn04678_c0: D-Sedoheptulose-7-phosphate:thiamin diphosphate glycolaldehydetransferase | TPP + Sedoheptulose7-phosphate ⇌ ribose-5-phosphate + 2-(1,2-Dihydroxyethyl)-TPP | cytosol | 2.2.1.1 | BCPNCO_04985 or BCPNCO_07055 | -
rxn04676_c0: D-xylulose-5-phosphate:thiamin diphosphate glycolaldehydetransferase | TPP + D-Xylulose5-phosphate ⇌ Glyceraldehyde3-phosphate + 2-(1,2-Dihydroxyethyl)-TPP | cytosol | 2.2.1.1 | BCPNCO_04985 or BCPNCO_07055 | -
rxn15228_c0: Sedoheptulose-7-phosphate:D-glyceraldehyde-3-phosphate glycolaldehyde transferase | Glyceraldehyde3-phosphate + Sedoheptulose7-phosphate ⇌ D-Xylulose5-phosphate + alpha-D-Ribose 5-phosphate | cytosol | 2.2.1.1 | BCPNCO_04985 or BCPNCO_07055 | -
rxn15271_c0: beta-D-Fructose 6-phosphate:D-glyceraldehyde-3-phosphate glycolaldehyde transferase | Glyceraldehyde3-phosphate + 6-O-phosphonato-beta-D-fructofuranose ⇌ D-Xylulose5-phosphate + D-Erythrose4-phosphate | cytosol | 2.2.1.1 | BCPNCO_04985 or BCPNCO_07055 | -
rxn15630_c0: sedoheptulose-7-phosphate:D-glyceraldehyde-3-phosphate glycolaldehydetransferase | Aminofructose 6-phosphate + alpha-D-Ribose 5-phosphate ⇌ Sedoheptulose7-phosphate + Iminoerythrose 4-phosphate | cytosol | 2.2.1.1 | BCPNCO_04985 or BCPNCO_07055 | -
rxn15640_c0: D-Sedoheptulose-7-phosphate:thiamin diphosphate glycolaldehydetransferase | TPP + Sedoheptulose7-phosphate ⇌ 2-(1,2-Dihydroxyethyl)-TPP + alpha-D-Ribose 5-phosphate | cytosol | 2.2.1.1 | BCPNCO_04985 or BCPNCO_07055 | -
rxn33862_c0: Ribulose Phosphate 3 Epimerase | L-ribulose-5-phosphate ⇌ L-Xylulose 5-phosphate | cytosol | 5.1.3.1 | BCPNCO_08930 | -